# Cardiolipin Biosynthesis CL(12:0/14:1(11Z)/14:1(9Z)/26:0) (PW006383)

Organism: Saccharomyces cerevisiae S288C
Source: YMDB

## Reactions of these enzymes among the pathway's metabolites
1. PA(12:0/14:1(11Z)) + Hydrogen Ion + Cytidine triphosphate => Pyrophosphate + CDP-DG(12:0/14:1(11Z)); enzyme: Phosphatidate cytidylyltransferase (CDS1), Phosphatidate cytidylyltransferase, mitochondrial (TAM41)
2. CDP-DG(12:0/14:1(11Z)) + Glycerol 3-phosphate => PGP(16:0/16:0) + Hydrogen Ion + Cytidine monophosphate; enzyme: CDP-diacylglycerol--glycerol-3-phosphate 3-phosphatidyltransferase (PGS1)
3. PGP(16:0/16:0) + water => phosphate + PG(16:0/16:0); enzyme: Phosphatidylglycerophosphatase GEP4, mitochondrial (GEP4)
4. PG(16:0/16:0) + CDP-DG(14:1(9Z)/26:0) => Cytidine monophosphate + Hydrogen Ion + CL(12:0/14:1(11Z)/14:1(9Z)/26:0); enzyme: Cardiolipin synthase (CRD1)
5. CL(12:0/14:1(11Z)/14:1(9Z)/26:0) => 1-MLCL(0:0/16:0/16:0/16:0); enzyme: Cld1p (N1P9W4)
6. 2-MLCL(16:0/16:0/16:0/0:0) => CL(12:0/14:1(11Z)/14:1(9Z)/26:0); enzyme: Taz1p (N1NWI7)

## Proteins
Probable 1-acyl-sn-glycerol-3-phosphate acyltransferase (SLC1, YDL052C, P33333); Glycerol-3-phosphate O-acyltransferase 1 (GPT1, YBL011W, P32784); Glycerol-3-phosphate O-acyltransferase 2 (GPT2, YKR067W, P36148); Lysophospholipid acyltransferase (ALE1, YOR175C, Q08548); CDP-diacylglycerol--glycerol-3-phosphate 3-phosphatidyltransferase (PGS1, YCL004W, P25578); Phosphatidate cytidylyltransferase (CDS1, YBR029C, P38221); Cardiolipin synthase (CRD1, YDL142C, Q07560); Lipase 5 (TGL5, YOR081C, Q12043); Lipase 4 (TGL4, YKR089C, P36165); Phosphatidylglycerophosphatase GEP4, mitochondrial (GEP4, YHR100C, P38812); Taz1p (N1NWI7); Cld1p (N1P9W4); Mitochondrial distribution and morphology protein 35 (MDM35, YKL053C-A, O60200); Mitochondrial distribution and morphology protein 10 (MDM10, YAL010C, P18409); Maintenance of mitochondrial morphology protein 1 (MMM1, YLL006W, P41800); Mitochondrial distribution and morphology protein 34 (MDM34, YGL219C, P53083); Phosphatidate cytidylyltransferase, mitochondrial (TAM41, YGR046W, P53230); Protein UPS1, mitochondrial (UPS1, YLR193C, Q05776); Lysophosphatidic acid:oleoyl-CoA acyltransferase 1 (LOA1, YPR139C, Q06508); Mitochondrial distribution and morphology protein 12 (MDM12, YOL009C, Q92328)

## Metabolites
Coenzyme A; Glycerol 3-phosphate; Pyrophosphate; LPA(16:0/0:0); Cytidine triphosphate; Palmityl-CoA; Dihydroxyacetone phosphate; Cytidine monophosphate; NADPH; NADP; hexadec-2-enoyl-CoA; palmitoyl-CoA; hydron; water; phosphate; PA(16:0/16:1(9Z)); CL(12:0/14:1(11Z)/14:1(9Z)/26:0); 1-MLCL(0:0/16:0/16:0/16:0); 2-MLCL(16:0/16:0/16:0/0:0); CDP-DG(12:0/14:1(11Z)); CDP-DG(14:1(9Z)/26:0); PA(12:0/14:1(11Z)); PGP(16:0/16:0); PG(16:0/16:0); Glycerone phosphate